# Galactose metabolism - Salmonella enterica subsp. enterica serovar Gallinarum/pullorum CDC1983-67
KEGG pathway sega00052
Organism: Salmonella enterica subsp. enterica serovar Gallinarum/pullorum CDC1983-67 (Prokaryotes > Bacteria > Enterobacteria > Salmonella)
Projected from a reference pathway through KEGG orthologs, so not all of it need apply to this organism.
Class: Metabolism > Carbohydrate metabolism

## Galactose degradation, Leloir pathway, galactose => alpha-D-glucose-1P (module M00632, complete in this genome)
1) D-Galactose <=> alpha-D-Galactose (R10619, EC 5.1.3.3). Catalysed by aldose 1-epimerase: galM (SPUCDC_2189).
2) alpha-D-Galactose => alpha-D-Galactose 1-phosphate. ATP + alpha-D-Galactose <=> ADP + alpha-D-Galactose 1-phosphate (R01092, EC 2.7.1.6). Catalysed by galactokinase: galK (SPUCDC_2188).
3) alpha-D-Galactose 1-phosphate + UDP-glucose <=> UDP-alpha-D-galactose + D-Glucose 1-phosphate. UDP-glucose + alpha-D-Galactose 1-phosphate <=> D-Glucose 1-phosphate + UDP-alpha-D-galactose (R00955, EC 2.7.7.12). Catalysed by UDPglucose--hexose-1-phosphate uridylyltransferase: galT (SPUCDC_2187).
4) UDP-alpha-D-galactose <=> UDP-glucose. UDP-glucose <=> UDP-alpha-D-galactose (R00291, EC 5.1.3.2). Catalysed by UDP-glucose 4-epimerase: galE (SPUCDC_2186).

## Galactonate degradation, De Ley-Doudoroff pathway, galactonate => glycerate-3P (module M00552, complete in this genome)
1) D-Galactonate => 2-Dehydro-3-deoxy-D-galactonate. D-Galactonate <=> 2-Dehydro-3-deoxy-D-galactonate + H2O (R03033, EC 4.2.1.6). Catalysed by galactonate dehydratase: dgoA (SPUCDC_3725).
2) 2-Dehydro-3-deoxy-D-galactonate => 2-Dehydro-3-deoxy-6-phospho-D-galactonate. ATP + 2-Dehydro-3-deoxy-D-galactonate <=> ADP + 2-Dehydro-3-deoxy-6-phospho-D-galactonate (R03387, EC 2.7.1.58). Catalysed by 2-dehydro-3-deoxygalactonokinase: dgoK (SPUCDC_3723).
3) 2-Dehydro-3-deoxy-6-phospho-D-galactonate => D-Glyceraldehyde 3-phosphate. 2-Dehydro-3-deoxy-6-phospho-D-galactonate <=> Pyruvate + D-Glyceraldehyde 3-phosphate (R01064, EC 4.1.2.21). Catalysed by 2-dehydro-3-deoxyphosphogalactonate aldolase: SPUCDC_3724.
4) D-Glyceraldehyde 3-phosphate => 3-Phospho-D-glyceroyl phosphate. D-Glyceraldehyde 3-phosphate + Orthophosphate + NAD+ <=> 3-Phospho-D-glyceroyl phosphate + NADH + H+ (R01061, EC 1.2.1.12). Catalysed by glyceraldehyde 3-phosphate dehydrogenase (phosphorylating): gapA (SPUCDC_1094).
5) 3-Phospho-D-glyceroyl phosphate => 3-Phospho-D-glycerate. ATP + 3-Phospho-D-glycerate <=> ADP + 3-Phospho-D-glyceroyl phosphate (R01512, EC 2.7.2.3). Catalysed by phosphoglycerate kinase: pgk (SPUCDC_3057).

## Further reactions
  D-Tagatose 6-phosphate <=> D-Tagatose 1,6-bisphosphate. D-Tagatose 6-phosphate + ATP <=> D-Tagatose 1,6-bisphosphate + ADP (R03236, EC 2.7.1.11). Catalysed by 6-phosphofructokinase 1: pfkA (SPUCDC_3588); 6-phosphofructokinase 2: pfkB (SPUCDC_1143).
  D-Tagatose 1,6-bisphosphate <=> Glycerone phosphate + D-Glyceraldehyde 3-phosphate (R01069, EC 4.1.2.40). Catalysed by tagatose 1,6-diphosphate aldolase GatY/KbaY: SPUCDC_3251; D-tagatose-1,6-bisphosphate aldolase subunit GatZ/KbaZ: SPUCDC_3252.
  D-Tagatose 6-phosphate <=> D-Tagatose 1,6-bisphosphate. CTP + D-Tagatose 6-phosphate <=> CDP + D-Tagatose 1,6-bisphosphate (R03237, EC 2.7.1.11). Catalysed by 6-phosphofructokinase 1: pfkA; 6-phosphofructokinase 2: pfkB.
  D-Tagatose 6-phosphate <=> D-Tagatose 1,6-bisphosphate. UTP + D-Tagatose 6-phosphate <=> UDP + D-Tagatose 1,6-bisphosphate (R03238, EC 2.7.1.11). Catalysed by 6-phosphofructokinase 1: pfkA; 6-phosphofructokinase 2: pfkB.
  D-Tagatose 6-phosphate <=> D-Tagatose 1,6-bisphosphate. ITP + D-Tagatose 6-phosphate <=> IDP + D-Tagatose 1,6-bisphosphate (R03239, EC 2.7.1.11). Catalysed by 6-phosphofructokinase 1: pfkA; 6-phosphofructokinase 2: pfkB.
  Galactitol => Galactitol 1-phosphate. Galactitol + Protein N(pi)-phospho-L-histidine <=> Galactitol 1-phosphate + Protein histidine (R05570, EC 2.7.1.200). Catalysed by galactitol PTS system EIIA component: SPUCDC_1427, SPUCDC_3253; galactitol PTS system EIIB component: SPUCDC_1424, SPUCDC_3254; galactitol PTS system EIIC component: SPUCDC_1425, SPUCDC_3255.
  Galactitol 1-phosphate => D-Tagatose 6-phosphate. Galactitol 1-phosphate + NAD+ <=> D-Tagatose 6-phosphate + NADH + H+ (R05571, EC 1.1.1.251). Catalysed by galactitol-1-phosphate 5-dehydrogenase: SPUCDC_3256.
  D-Galactose <=> D-Tagatose (R13545, EC 5.3.1.4). Catalysed by L-arabinose isomerase: araA (SPUCDC_0107).
  alpha-D-Glucose <=> alpha-D-Glucose 6-phosphate. ATP + alpha-D-Glucose <=> ADP + alpha-D-Glucose 6-phosphate (R01786, EC 2.7.1.2). Catalysed by glucokinase: glk (SPUCDC_0475).
  alpha-D-Galactosyl-(1->3)-1D-myo-inositol <=> D-Galactose + myo-Inositol. alpha-D-Galactosyl-(1->3)-1D-myo-inositol + H2O <=> myo-Inositol + D-Galactose (R01194, EC 3.2.1.22). Catalysed by alpha-galactosidase: melA (SPUCDC_4276).
  Raffinose => Sucrose. Raffinose + H2O <=> D-Galactose + Sucrose (R01103, EC 3.2.1.22). Catalysed by alpha-galactosidase: melA.
  Sucrose => D-Glucose + D-Fructose. Sucrose + H2O <=> D-Fructose + D-Glucose (R00801, EC 3.2.1.20). Catalysed by alpha-glucosidase: malZ (SPUCDC_2554).
  Melibiose => D-Galactose + D-Glucose. Melibiose + H2O <=> D-Galactose + D-Glucose (R01101, EC 3.2.1.22). Catalysed by alpha-galactosidase: melA.
  Stachyose => D-Galactose + Raffinose. Stachyose + H2O <=> Raffinose + D-Galactose (R03634, EC 3.2.1.22). Catalysed by alpha-galactosidase: melA.
  D-Gal alpha 1->6D-Gal alpha 1->6D-Glucose => Melibiose + D-Galactose. D-Gal alpha 1->6D-Gal alpha 1->6D-Glucose + H2O <=> D-Galactose + Melibiose (R05549, EC 3.2.1.22). Catalysed by alpha-galactosidase: melA.
  D-Glucose 1-phosphate <=> UDP-glucose. UTP + D-Glucose 1-phosphate <=> Diphosphate + UDP-glucose (R00289, EC 2.7.7.9). Catalysed by UTP--glucose-1-phosphate uridylyltransferase: galF (SPUCDC_0799), galU (SPUCDC_1566).
  D-Glucose 1-phosphate <=> alpha-D-Glucose 6-phosphate (R00959, EC 5.4.2.2). Catalysed by phosphoglucomutase: pgm (SPUCDC_2251).
  3-beta-D-Galactosyl-sn-glycerol <=> Glycerol + D-Galactose. 3-beta-D-Galactosyl-sn-glycerol + H2O <=> D-Galactose + Glycerol (R01104, EC 3.2.1.22). Catalysed by alpha-galactosidase: melA.
  Epimelibiose <=> D-Mannose + D-Galactose. Epimelibiose + H2O <=> D-Mannose + D-Galactose (R01329, EC 3.2.1.22). Catalysed by alpha-galactosidase: melA.
  Melibiitol <=> D-Sorbitol + D-Galactose. Melibiitol + H2O <=> D-Sorbitol + D-Galactose (R02926, EC 3.2.1.22). Catalysed by alpha-galactosidase: melA.

## Compounds on the reference map, across all species
UDP-glucose; D-Glucose; UDP-alpha-D-galactose; D-Fructose 6-phosphate; Sucrose; D-Fructose; D-Glucose 1-phosphate; Glycerone phosphate; Glycerol; D-Glyceraldehyde 3-phosphate; D-Galactose; myo-Inositol; D-Mannose; Lactose; alpha-D-Glucose; alpha-D-Galactose 1-phosphate; Raffinose; D-Glyceraldehyde; alpha-D-Glucose 6-phosphate; D-Sorbitol; D-Tagatose; D-Galactonate; alpha-D-Galactose; D-Tagatose 6-phosphate; D-Galactose 6-phosphate; N-Acetyl-D-galactosamine; 2-Dehydro-3-deoxy-D-galactonate; alpha-D-Galactosyl-(1->3)-1D-myo-inositol; 2-Dehydro-3-deoxy-6-phospho-D-galactonate; Stachyose; Galactitol; D-Galactosamine; D-Galactono-1,5-lactone; D-Galactono-1,4-lactone; UDP-alpha-D-galactofuranose; D-Tagatose 1,6-bisphosphate; Lactose 6'-phosphate; Melibiitol; Epimelibiose; 3-beta-D-Galactosyl-sn-glycerol; Melibiose; D-Gal alpha 1->6D-Gal alpha 1->6D-Glucose; Galactan; Galactitol 1-phosphate; N-Acetyl-D-galactosamine 6-phosphate; D-Galactosamine 6-phosphate

## Modules complete in this genome
  Galactonate degradation, De Ley-Doudoroff pathway, galactonate => glycerate-3P (M00552)
  Galactose degradation, Leloir pathway, galactose => alpha-D-glucose-1P (M00632)
  UDP-Gal biosynthesis, Gal => UDP-Gal (M00554)

## Related pathways
  Glycolysis / Gluconeogenesis; Pentose phosphate pathway; Pentose and glucuronate interconversions; Fructose and mannose metabolism; Amino sugar and nucleotide sugar metabolism
